Exchange and demand reactions in Prevotella nanceiensis DSM 19126 JCM 15639
Subsystem of EMBL GEMs Prevotella nanceiensis DSM 19126 JCM 15639, a genome-scale metabolic model of Prevotella nanceiensis DSM 19126 JCM 15639. It holds 132 reactions.

Boundary reactions, extracellular space, both ways: D-Glucose; H2O; Meso-2,6-Diaminoheptanedioate; H+; 2-Oxobutanoate; 2-Phosphoglycolate; L-Leucine; 3'-AMP; 3'-cmp; 3'-GMP; 3-Methylbutanoic acid; L-alanine-D-glutamate-meso-2,6-diaminoheptanedioate; 3'-UMP; 4-Hydroxybenzoate; Chloride; 6-Phospho-D-gluconate; L-Arabinose; L Arabinitol; Acetaldehyde; Acetate; Choline; Phosphate; Adenosine; Inosine; Ammonium; Adenine; L-Asparagine; D-Alanine; L-Threonine; L-Arginine; Allantoin; Cys-Gly; Maltose; N-Acetyl-D-glucosamine(anhydrous)N-Acetylmuramic acid; D Arabinose; Fe3+; L-Lysine; Potassium; Cellobiose; Methanol; Butyrate (n-C4:0); Benzoate; Calcium; Choline sulfate; Citrate; Magnesium; Mn2+; Co2+; Zinc; Formate; CO2; Coenzyme A; Cu2+; O2; Cytidine; Deoxyadenosine; Deoxyinosine; Decanoate (n-C10:0); Deoxycytidine; Deoxyguanosine; Deoxyuridine; Phosphoethanolamine KDO(2)-lipid (A); D-Galacturonate; Ethanolamine; Ethanol; H2; Fe2+; Enterochelin; Fe-enterobactin; L-Fucose; Fumarate; D-Galactose; Galactomannan(n=4 repeat units mannose, alpha-1,4 man); Galactomannan (n=600 repeat units mannose, alpha-1,4 man); Galactomannan(n=6 repeat units mannose, alpha-1,4 man); Galactitol; Reduced glutathione; D-Glucuronate; Beta-1,3/1,4-glucan (Barley, n=6, Glc beta1->3,4 Glc); Beta-1,3/1,4-glucan (Barley, n=4, Glc beta1->3,4 Glc); Glycolate; Glycerol; Guanosine; Oxidized glutathione; Hydrogen peroxide; Guanine; Hydrogen sulfide; L-Histidine; 4-Hydroxyphenylacetate; Hypoxanthine; Hexanoate (n-C6:0); Isobutyrate; L-Isoleucine; KDO(2)-lipid IV(A); Lactose; L-alanine-L-glutamate; Laminaribiose; D-Mannose 1-phosphate; Melibiose; L-Methionine; Undecaprenyl diphosphate; Methanesulfonate; Nitrous oxide; NMN; Nitrite; Nitrate; Nitric oxide; Uridine; Undecaprenyl diphosphate galactose-rhamnose-mannose-abequose-acetyl; Octanoate (n-C8:0); Phthiocerol dimycocerosate A (Mtb); Propionate (n-C3:0); L-Prolinylglycine; Pyridoxine; Pyruvate; Sulfate; L-Valine; Raffinose; Spermidine; Salmochelin-S4-Fe-III; Salmochelin-S4; D-tartrate; Thiamin; Thymidine; Toluene; Undecaprenyl phosphate; Uracil; Xanthine; Xanthosine; Xylan (4 backbone units, 1 glcur side chain); Xylotriose; Xylobiose.